A KEGG organism pathway
Organism: Acetobacter pasteurianus IFO 3283-01 (Prokaryotes > Bacteria > Alphaproteobacteria > Acetobacter)
Projected from a reference pathway through KEGG orthologs, so not all of it need apply to this organism.

[Genes]
APA01_25410: endonuclease III [K10773; EC 3.2.2.-, 4.2.99.18]
mutY (APA01_25430): DNA glycosylase A/G-specific MutY [K03575; EC 3.2.2.31]
APA01_12340: formamidopyrimidine-DNA glycosylase [K10563; EC 3.2.2.23, 4.2.99.18]
APA01_23560: DNA-3-methyladenine glycosylase I [K01246; EC 3.2.2.20]
APA01_04010: bacteriophage-type DNA polymerase [K21929; EC 3.2.2.27]
APA01_16940: phage SPO1 DNA polymerase-related protein [K21929; EC 3.2.2.27]
APA01_10830: exodeoxyribonuclease III [K01142; EC 3.1.11.2]
APA01_21210: exodeoxyribonuclease III [K01142; EC 3.1.11.2]
APA01_21430: DNA polymerase I [K02335; EC 2.7.7.7]
recJ (APA01_21360): single-stranded-DNA-specific exonuclease RecJ [K07462; EC 3.1.-.-]
APA01_19090: DNA ligase [K01972; EC 6.5.1.2]

This pathway is Base excision repair - Acetobacter pasteurianus IFO 3283-01.
KEGG pathway apt03410
Class: Genetic Information Processing > Replication and repair
